AGORA 1.03 Paracoccus yeei ATCC BAA-599: Transport, extracellular (part 2 of 2)
Organism: Paracoccus yeei ATCC BAA-599
188 reactions and 201 genes.

- Glycine [extracellular space] + H+ [extracellular space] <=> Glycine [cytosol] + H+ [cytosol]. Glycine Reversible Transport via Proton Symport, no gene assigned.
- Guanine [extracellular space] <=> Guanine [cytosol]. Transport of Guanine, no gene assigned.
- Guanine [extracellular space] + H+ [extracellular space] => Guanine [cytosol] + H+ [cytosol]. guanine transport in via proton symport, no gene assigned.
- H2O [extracellular space] <=> H2O [cytosol]. H2O Transport via Diffusion, encoded by unknown gene.
- Hydrogen sulfide [extracellular space] <=> Hydrogen sulfide [cytosol]. h2s transport (diffusion), no gene assigned.
- ATP [cytosol] + H2O [cytosol] + Protoheme [extracellular space] => ADP [cytosol] + H+ [cytosol] + Protoheme [cytosol] + phosphate [cytosol]. Heme transport via ABC system (EC 3.6.3.41), no gene assigned.
- ATP [cytosol] + H2O [cytosol] + hexanesulfonate [extracellular space] => ADP [cytosol] + H+ [cytosol] + hexanesulfonate [cytosol] + phosphate [cytosol]. hexanesulfonate transport via ABC system, encoded by g.242186.CDS.1724 and (g.242186.CDS.1909 or g.242186.CDS.995) and g.242186.CDS.1472.
- ATP [cytosol] + H2O [cytosol] + Hg2+ [cytosol] => ADP [cytosol] + H+ [cytosol] + Hg2+ [extracellular space] + phosphate [cytosol]. Mercury (Hg+2) ABC transporter, encoded by g.242186.CDS.3802 or g.242186.CDS.3597 or g.242186.CDS.2544.
- ATP [cytosol] + H2O [cytosol] + L-histidine [extracellular space] => ADP [cytosol] + H+ [cytosol] + L-histidine [cytosol] + phosphate [cytosol]. L-histidine transport via ABC system (EC 3.6.3.21), encoded by g.242186.CDS.518 or g.242186.CDS.315.
- H+ [extracellular space] + L-histidine [extracellular space] <=> H+ [cytosol] + L-histidine [cytosol]. L-histidine reversible transport via proton symport, no gene assigned.
- Hypoxanthine [extracellular space] => Hypoxanthine [cytosol]. Hypoxanthine transport irreversible, encoded by g.242186.CDS.1976.
- ATP [cytosol] + H2O [cytosol] + L-isoleucine [extracellular space] => ADP [cytosol] + H+ [cytosol] + L-isoleucine [cytosol] + phosphate [cytosol]. L-isoleucine transport via ABC system, encoded by (g.242186.CDS.2304 or g.242186.CDS.1224 or g.242186.CDS.3027) or g.242186.CDS.2467 or (g.242186.CDS.1650 or g.242186.CDS.1305 or g.242186.CDS.2846 or g.242186.CDS.2235) or (g.242186.CDS.2073 or g.242186.CDS.2336 or g.242186.CDS.1285) or (g.242186.CDS.2670 or g.242186.CDS.1090 or g.242186.CDS.2869).
- H+ [extracellular space] + indole-3-acetate [extracellular space] <=> H+ [cytosol] + indole-3-acetate [cytosol]. Indole-3-acetate transport in via proton symport reversible, no gene assigned.
- Inosine [extracellular space] <=> Inosine [cytosol]. Transport of Inosine (Diffusion), no gene assigned.
- ATP [cytosol] + H2O [cytosol] + Isethionic acid [extracellular space] => ADP [cytosol] + H+ [cytosol] + Isethionic acid [cytosol] + phosphate [cytosol]. isethionate transport via ABC system, encoded by g.242186.CDS.1472 and g.242186.CDS.1724 and (g.242186.CDS.995 or g.242186.CDS.1909).
- L-cysteate(1-) [extracellular space] + ATP [cytosol] + H2O [cytosol] => L-cysteate(1-) [cytosol] + ADP [cytosol] + H+ [cytosol] + phosphate [cytosol]. L-cysteate transport via ABC system, encoded by (g.242186.CDS.995 or g.242186.CDS.1909) and g.242186.CDS.1724 and g.242186.CDS.1472.
- ATP [cytosol] + H2O [cytosol] + L-leucine [extracellular space] => ADP [cytosol] + H+ [cytosol] + L-leucine [cytosol] + phosphate [cytosol]. L-leucine transport via ABC system, encoded by (g.242186.CDS.3027 or g.242186.CDS.1224 or g.242186.CDS.2304) or g.242186.CDS.2467 or (g.242186.CDS.1650 or g.242186.CDS.1305 or g.242186.CDS.2235 or g.242186.CDS.2846) or (g.242186.CDS.2073 or g.242186.CDS.1285 or g.242186.CDS.2336) or (g.242186.CDS.1090 or g.242186.CDS.2869 or g.242186.CDS.2670).
- H+ [extracellular space] + L-lysinium(1+) [cytosol] <=> H+ [cytosol] + L-lysinium(1+) [extracellular space]. L-lysine transport out via proton antiport reversible, encoded by g.242186.CDS.1530 or g.242186.CDS.3097.
- H+ [extracellular space] + (S)-lactate [extracellular space] <=> H+ [cytosol] + (S)-lactate [cytosol]. L-Lactate Reversible Transport via Proton Symport, encoded by g.242186.CDS.685 or g.242186.CDS.3021.
- ATP [cytosol] + H2O [cytosol] + Maltohexaose [extracellular space] => ADP [cytosol] + H+ [cytosol] + Maltohexaose [cytosol] + phosphate [cytosol]. maltohexaose transport via ABC system, encoded by g.242186.CDS.2520 or (g.242186.CDS.2360 or g.242186.CDS.1268) or (g.242186.CDS.1118 or g.242186.CDS.2740).
- ATP [cytosol] + H2O [cytosol] + maltotriose [extracellular space] => ADP [cytosol] + H+ [cytosol] + maltotriose [cytosol] + phosphate [cytosol]. Maltotriose transport via ABC system (EC 3.6.3), encoded by (g.242186.CDS.1118 or g.242186.CDS.2740) and g.242186.CDS.2520 and unknown gene and (g.242186.CDS.1268 or g.242186.CDS.2360).
- ATP [cytosol] + H2O [cytosol] + Maltose [extracellular space] => ADP [cytosol] + H+ [cytosol] + Maltose [cytosol] + phosphate [cytosol]. maltose transport via ABC system (EC 3.6.3.19), encoded by (g.242186.CDS.2740 or g.242186.CDS.1118) or (g.242186.CDS.2520 and (g.242186.CDS.2360 or g.242186.CDS.1268) and unknown gene).
- Maltose [extracellular space] + Phosphoenolpyruvate [cytosol] => Maltose 6-phosphate [cytosol] + pyruvate [cytosol]. maltose transport via PEP:Pyr PTS, encoded by unknown genes and (g.242186.CDS.346 or g.242186.CDS.673) and unknown gene.
- H+ [extracellular space] + (S)-malate(2-) [extracellular space] <=> H+ [cytosol] + (S)-malate(2-) [cytosol]. L-malate reversible transport via proton symport, encoded by g.242186.CDS.571.
- D-Mannose [extracellular space] + Phosphoenolpyruvate [cytosol] => D-Mannose 6-phosphate [cytosol] + pyruvate [cytosol]. D-mannose transport via PEP:Pyr PTS, encoded by unknown genes and (g.242186.CDS.346 or g.242186.CDS.673).
- ATP [cytosol] + H2O [cytosol] + L-methionyl-L-alanine [extracellular space] => ADP [cytosol] + H+ [cytosol] + L-methionyl-L-alanine [cytosol] + phosphate [cytosol]. L-methionyl-L-alanine transport via ABC system, encoded by g.242186.CDS.3857 or g.242186.CDS.3710 or (g.242186.CDS.1892 or g.242186.CDS.920 or g.242186.CDS.1657) or (g.242186.CDS.1343 or g.242186.CDS.3804 or g.242186.CDS.3894 or g.242186.CDS.3030 or g.242186.CDS.1907 or g.242186.CDS.1742).
- ATP [cytosol] + H2O [cytosol] + D-Methionine [extracellular space] => ADP [cytosol] + H+ [cytosol] + D-Methionine [cytosol] + phosphate [cytosol]. D-methionine transport via ABC system, encoded by (g.242186.CDS.434 or g.242186.CDS.2810) and unknown gene and (g.242186.CDS.2072 or g.242186.CDS.2720 or g.242186.CDS.294).
- ATP [cytosol] + H2O [cytosol] + L-Methionine Sulfoxide [extracellular space] => ADP [cytosol] + H+ [cytosol] + L-Methionine Sulfoxide [cytosol] + phosphate [cytosol]. L-methionine S-oxide transport via ABC system, encoded by unknown gene and (g.242186.CDS.2072 or g.242186.CDS.2720 or g.242186.CDS.294) and (g.242186.CDS.434 or g.242186.CDS.2810).
- L-Methionine Sulfoxide + Reduced thioredoxin <=> H2O + L-methionine + Oxidized thioredoxin in the cytosol. L-methionine-S-oxide reductase, reversible, encoded by g.242186.CDS.474 or g.242186.CDS.180 or g.242186.CDS.3167.
- H+ [extracellular space] + L-methionine [extracellular space] <=> H+ [cytosol] + L-methionine [cytosol]. L-methionine reversible transport via proton symport, no gene assigned.
- ATP [cytosol] + H2O [cytosol] + L-methionine-R-sulfoxide [extracellular space] => ADP [cytosol] + H+ [cytosol] + L-methionine-R-sulfoxide [cytosol] + phosphate [cytosol]. L-methionine R-oxide transport via ABC system, encoded by (g.242186.CDS.2720 or g.242186.CDS.2072 or g.242186.CDS.294) and unknown gene and (g.242186.CDS.2810 or g.242186.CDS.434).
- ATP [cytosol] + H2O [cytosol] + L-methionine [extracellular space] => ADP [cytosol] + H+ [cytosol] + L-methionine [cytosol] + phosphate [cytosol]. L-methionine transport via ABC system, encoded by (g.242186.CDS.2072 or g.242186.CDS.2720 or g.242186.CDS.294) and unknown gene and (g.242186.CDS.434 or g.242186.CDS.2810).
- Menaquinone 8 [cytosol] <=> Menaquinone 8 [extracellular space]. Menaquinone Secretion/ Uptake (Menaquinone 8), no gene assigned.
- D-Mannitol [extracellular space] + Phosphoenolpyruvate [cytosol] => D-Mannitol 1-phosphate [cytosol] + pyruvate [cytosol]. mannitol transport via PEP:Pyr PTS, encoded by unknown genes and (g.242186.CDS.673 or g.242186.CDS.346).
- ATP [cytosol] + H2O [cytosol] + Mn2+ [extracellular space] => ADP [cytosol] + H+ [cytosol] + Mn2+ [cytosol] + phosphate [cytosol]. manganese transport via ABC system (EC 3.6.3.35), encoded by g.242186.CDS.899 and g.242186.CDS.204 and g.242186.CDS.114 and g.242186.CDS.63.
- ATP [cytosol] + H2O [cytosol] + 3-(n-Morpholino)Propanesulfonic Acid [extracellular space] => ADP [cytosol] + H+ [cytosol] + 3-(n-Morpholino)Propanesulfonic Acid [cytosol] + phosphate [cytosol]. MOPS transport via ABC system, encoded by g.242186.CDS.1724 and (g.242186.CDS.995 or g.242186.CDS.1909) and g.242186.CDS.1472.
- ATP [cytosol] + H2O [cytosol] + methanesulfonate [extracellular space] => ADP [cytosol] + H+ [cytosol] + methanesulfonate [cytosol] + phosphate [cytosol]. methanesulfonate transport via ABC system (periplasm), encoded by g.242186.CDS.1724 and (g.242186.CDS.995 or g.242186.CDS.1909) and g.242186.CDS.1472.
- Nitrous oxide [extracellular space] <=> Nitrous oxide [cytosol]. Nitrous oxide transport, diffusion, no gene assigned.
- H+ + NADH + 2 Nitric oxide <=> H2O + Nitrous oxide + NAD+ in the cytosol. NADH:flavorubredoxin oxidoreductase, reversible, encoded by g.242186.CDS.1406 or g.242186.CDS.1087.
- Nitrogen [extracellular space] <=> Nitrogen [cytosol]. Nitrogen transport, diffusion, no gene assigned.
- H+ [cytosol] + Nicotinate [cytosol] <=> H+ [extracellular space] + Nicotinate [extracellular space]. Nicotinic acid transport by proton symport reversible, no gene assigned.
- H+ [extracellular space] + Sodium [cytosol] <=> H+ [cytosol] + Sodium [extracellular space]. Sodium Proton Antiporter (H:Na Is 1:1), encoded by g.242186.CDS.4168 or (g.242186.CDS.2779 or g.242186.CDS.790) or (unknown gene and (g.242186.CDS.790 or g.242186.CDS.2779)).
- H+ [cytosol] + Nicotinamide [cytosol] <=> H+ [extracellular space] + Nicotinamide [extracellular space]. Nicotinamide transport by proton symport reversible, no gene assigned.
- Ammonium [extracellular space] <=> Ammonium [cytosol]. Transport of Ammonium ion, encoded by g.242186.CDS.2698 or g.242186.CDS.3206.
- H+ [extracellular space] + Nitrite [extracellular space] <=> H+ [cytosol] + Nitrite [cytosol]. nitrite transport in via proton symport, reversible, encoded by g.242186.CDS.3908 or g.242186.CDS.1700.
- H+ [extracellular space] + Nitrate [extracellular space] => H+ [cytosol] + Nitrate [cytosol]. nitrate transport in via proton symport, encoded by g.242186.CDS.3908 or g.242186.CDS.1700.
- Nitric oxide [extracellular space] <=> Nitric oxide [cytosol]. Transport of Nitric Oxide (Diffusion), no gene assigned.
- O2 [extracellular space] <=> O2 [cytosol]. O2 Transport (Diffusion), encoded by unknown gene.
- octadecenoate (n-C18:1) [extracellular space] <=> octadecenoate (n-C18:1) [cytosol]. Fatty Acid Transport via Diffusion, no gene assigned.
- ATP [cytosol] + H2O [cytosol] + Lead [cytosol] => ADP [cytosol] + H+ [cytosol] + Lead [extracellular space] + phosphate [cytosol]. Lead (Pb+2) ABC transporter, encoded by g.242186.CDS.3597 or g.242186.CDS.3802 or g.242186.CDS.2544.
- H+ [extracellular space] + L-phenylalanine [extracellular space] <=> H+ [cytosol] + L-phenylalanine [cytosol]. L-phenylalanine reversible transport via proton symport, no gene assigned.
- ATP [cytosol] + H2O [cytosol] + phosphate [extracellular space] => ADP [cytosol] + H+ [cytosol] + 2 phosphate [cytosol]. phosphate transport via ABC system (EC 3.6.3.27), encoded by g.242186.CDS.877 and g.242186.CDS.308 and g.242186.CDS.647 and g.242186.CDS.893.
- H+ [extracellular space] + phosphate [extracellular space] <=> H+ [cytosol] + phosphate [cytosol]. Transport of Orthophosphate, encoded by g.242186.CDS.2010 or g.242186.CDS.4177.
- propionate [cytosol] => propionate [extracellular space]. propionate transporter, irreversible, no gene assigned.
- H+ [cytosol] + Diphosphate [cytosol] => H+ [extracellular space] + Diphosphate [extracellular space]. Diphosphate export via proton symport, encoded by g.242186.CDS.2010 or g.242186.CDS.4177.
- L-proline [extracellular space] <=> L-proline [cytosol]. Transport of Proline via Pat4, encoded by g.242186.CDS.3123 or g.242186.CDS.2130.
- ATP [cytosol] + H2O [cytosol] + L-proline [extracellular space] => ADP [cytosol] + H+ [cytosol] + phosphate [cytosol] + L-proline [cytosol]. L-proline transport via ABC system, encoded by (g.242186.CDS.2917 or g.242186.CDS.1795 or g.242186.CDS.2156 or g.242186.CDS.3621 or g.242186.CDS.1189 or g.242186.CDS.3009) or (g.242186.CDS.2242 or g.242186.CDS.1464 or g.242186.CDS.1286 or g.242186.CDS.2517 or g.242186.CDS.3795 or g.242186.CDS.2362 or g.242186.CDS.3374 or g.242186.CDS.1961 or g.242186.CDS.2392).
- H+ [extracellular space] + L-proline [extracellular space] => H+ [cytosol] + L-proline [cytosol]. L proline transport in via proton symport, encoded by g.242186.CDS.2130 or g.242186.CDS.3123.
- ATP [cytosol] + H2O [cytosol] + Putrescine [extracellular space] => ADP [cytosol] + H+ [cytosol] + phosphate [cytosol] + Putrescine [cytosol]. Putrescine-ABC transport (EC 3.6.3.31), encoded by unknown gene and (g.242186.CDS.2196 or g.242186.CDS.3282 or g.242186.CDS.1015 or g.242186.CDS.3104) and unknown genes and (g.242186.CDS.3369 or g.242186.CDS.1455 or g.242186.CDS.2686) and g.242186.CDS.3880 and (g.242186.CDS.2550 or g.242186.CDS.2959 or g.242186.CDS.1815).
- ATP [cytosol] + H2O [cytosol] + Pyridoxamine [extracellular space] => ADP [cytosol] + H+ [cytosol] + phosphate [cytosol] + Pyridoxamine [cytosol]. Pyridoxamine transport via ECF transporter, no gene assigned.
- ATP [cytosol] + H2O [cytosol] + Pyridoxine [extracellular space] => ADP [cytosol] + H+ [cytosol] + phosphate [cytosol] + Pyridoxine [cytosol]. Pyridoxine transport via ECF transporter, no gene assigned.
- ATP [cytosol] + H2O [cytosol] + Pyridoxal [extracellular space] => ADP [cytosol] + H+ [cytosol] + phosphate [cytosol] + Pyridoxal [cytosol]. Pyridoxal transport via ECF transporter, no gene assigned.
- ATP [cytosol] + H2O [cytosol] + Ubiquinone-8 [extracellular space] => ADP [cytosol] + H+ [cytosol] + phosphate [cytosol] + Ubiquinone-8 [cytosol]. Ubiquinone-8 uptake via ABC transporter, no gene assigned.
- Phosphoenolpyruvate [cytosol] + Salicin [extracellular space] => pyruvate [cytosol] + Salicin 6-phosphate [cytosol]. salicin transport via PEP:Pyr PTS, encoded by unknown genes and (g.242186.CDS.346 or g.242186.CDS.673) and unknown gene.
- Phosphoenolpyruvate [cytosol] + D-glucitol [extracellular space] => pyruvate [cytosol] + D-Sorbitol 6-phosphate [cytosol]. D sorbitol transport via PEPPyr PTS, encoded by unknown genes and (g.242186.CDS.346 or g.242186.CDS.673).
- H+ [extracellular space] + L-serine [extracellular space] <=> H+ [cytosol] + L-serine [cytosol]. L-serine reversible transport via proton symport, no gene assigned.
- ATP [cytosol] + H2O [cytosol] + Siroheme [extracellular space] => ADP [cytosol] + H+ [cytosol] + phosphate [cytosol] + Siroheme [cytosol]. Siroheme transport via ABC system, no gene assigned.
- H+ [extracellular space] + sulfate [extracellular space] <=> H+ [cytosol] + sulfate [cytosol]. sulfate transport in via proton symport, encoded by g.242186.CDS.2358 or g.242186.CDS.2154.
- ATP [cytosol] + H2O [cytosol] + Spermidine [extracellular space] => ADP [cytosol] + H+ [cytosol] + phosphate [cytosol] + Spermidine [cytosol]. spermidine transport via ABC system (EC 3.6.3.31), encoded by unknown gene and (g.242186.CDS.2196 or g.242186.CDS.1015 or g.242186.CDS.3104 or g.242186.CDS.3282) and (g.242186.CDS.1455 or g.242186.CDS.3369 or g.242186.CDS.2686) and unknown genes and (g.242186.CDS.1815 or g.242186.CDS.2959 or g.242186.CDS.2550) and g.242186.CDS.3880.
- H+ [extracellular space] + Succinate [extracellular space] <=> H+ [cytosol] + Succinate [cytosol]. succinate transport via proton symport, encoded by (g.242186.CDS.3951 or g.242186.CDS.1978 or g.242186.CDS.674 or g.242186.CDS.3933) or g.242186.CDS.571.
- Phosphoenolpyruvate [cytosol] + Sucrose [extracellular space] => pyruvate [cytosol] + Sucrose 6-phosphate [cytosol]. sucrose transport via PEP:Pyr PTS, encoded by (g.242186.CDS.673 or g.242186.CDS.346) and unknown genes.
- ATP [cytosol] + H2O [cytosol] + sulfoacetate [extracellular space] => ADP [cytosol] + H+ [cytosol] + phosphate [cytosol] + sulfoacetate [cytosol]. sulfoacetate transport via ABC system, encoded by g.242186.CDS.1472 and g.242186.CDS.1724 and (g.242186.CDS.995 or g.242186.CDS.1909).
- ATP [cytosol] + H2O [cytosol] + sulfate [extracellular space] => ADP [cytosol] + H+ [cytosol] + phosphate [cytosol] + sulfate [cytosol]. sulfate transport via ABC system (EC 3.6.3.25), encoded by (g.242186.CDS.3771 or g.242186.CDS.3107) and (g.242186.CDS.3489 or g.242186.CDS.3288) and (g.242186.CDS.3436 or g.242186.CDS.3869) and (g.242186.CDS.3312 or g.242186.CDS.3568).
- ATP [cytosol] + H2O [cytosol] + Taurine [extracellular space] => ADP [cytosol] + H+ [cytosol] + phosphate [cytosol] + Taurine [cytosol]. taurine transport via ABC system (EC 3.6.3.36), encoded by (g.242186.CDS.1724 and (g.242186.CDS.1909 or g.242186.CDS.995) and g.242186.CDS.1472) or g.242186.CDS.3790 or g.242186.CDS.3375 or (g.242186.CDS.3158 or g.242186.CDS.4020).
- H+ [extracellular space] + Thymidine [extracellular space] <=> H+ [cytosol] + Thymidine [cytosol]. Thymidine Transport in via Proton Symport Reversible, no gene assigned.
- ATP [cytosol] + H2O [cytosol] + Thiamin [extracellular space] => ADP [cytosol] + H+ [cytosol] + phosphate [cytosol] + Thiamin [cytosol]. thiamine transport via ABC system, encoded by unknown gene and g.242186.CDS.1632 and unknown gene.
- H+ [cytosol] + Thiamin [extracellular space] <=> H+ [extracellular space] + Thiamin [cytosol]. Thiamine Transport in via Proton Antiport, encoded by g.242186.CDS.796 or g.242186.CDS.2327.
- H+ [extracellular space] + L-threonine [extracellular space] <=> H+ [cytosol] + L-threonine [cytosol]. L-threonine reversible transport via proton symport, no gene assigned.
- Phosphoenolpyruvate [cytosol] + Trehalose [extracellular space] => pyruvate [cytosol] + alpha,alpha-Trehalose 6-phosphate [cytosol]. trehalose transport via PEP:Pyr PTS (EC 2.7.1.69), encoded by (g.242186.CDS.673 or g.242186.CDS.346) and unknown genes.
- ATP [cytosol] + H2O [cytosol] + thiosulfate(2-) [extracellular space] => ADP [cytosol] + H+ [cytosol] + phosphate [cytosol] + thiosulfate(2-) [cytosol]. thiosulfate transport via ABC system (EC 3.6.3.25), encoded by (g.242186.CDS.3288 or g.242186.CDS.3489) or (g.242186.CDS.3771 or g.242186.CDS.3107).
- H+ [extracellular space] + L-tyrosine [extracellular space] <=> H+ [cytosol] + L-tyrosine [cytosol]. L-tyrosine reversible transport via proton symport, no gene assigned.
- H+ [extracellular space] + uracil [extracellular space] => H+ [cytosol] + uracil [cytosol]. uracil transport in via proton symport, encoded by g.242186.CDS.796 or g.242186.CDS.2327.
- Urea [extracellular space] <=> Urea [cytosol]. Urea Transport via Facilitate Diffusion, encoded by g.242186.CDS.2786.
- H+ [extracellular space] + Uridine [extracellular space] <=> H+ [cytosol] + Uridine [cytosol]. Uridine Transport in via Proton Symport Reversible, no gene assigned.
- ATP [cytosol] + H2O [cytosol] + L-valine [extracellular space] => ADP [cytosol] + H+ [cytosol] + phosphate [cytosol] + L-valine [cytosol]. L-valine transport via ABC system, encoded by (g.242186.CDS.1224 or g.242186.CDS.3027 or g.242186.CDS.2304) or g.242186.CDS.2467 or (g.242186.CDS.1305 or g.242186.CDS.1650 or g.242186.CDS.2235 or g.242186.CDS.2846) or (g.242186.CDS.2073 or g.242186.CDS.2336 or g.242186.CDS.1285) or (g.242186.CDS.2670 or g.242186.CDS.1090 or g.242186.CDS.2869).
- H+ [extracellular space] + L-valine [extracellular space] <=> H+ [cytosol] + L-valine [cytosol]. L-valine reversible transport via proton symport, no gene assigned.
- H+ [extracellular space] + Xanthine [extracellular space] => H+ [cytosol] + Xanthine [cytosol]. xanthine transport in via proton symport, encoded by g.242186.CDS.3934 or g.242186.CDS.2237 or g.242186.CDS.3163.
- ATP [cytosol] + H2O [cytosol] + aldehydo-D-xylose [extracellular space] => ADP [cytosol] + H+ [cytosol] + phosphate [cytosol] + aldehydo-D-xylose [cytosol]. D-xylose transport via ABC system, encoded by g.242186.CDS.1611 and (g.242186.CDS.170 or g.242186.CDS.1202) and unknown gene.
- Chloride [extracellular space] <=> Chloride [cytosol]. Major Facilitator(MFS) TCDB:2.A.1.14.6, encoded by unknown gene.
- Co2+ [cytosol] <=> Co2+ [extracellular space]. cobalt transport in/out via permease (no H+), encoded by g.242186.CDS.3707 or g.242186.CDS.435.
- ATP [cytosol] + Co2+ [extracellular space] + H2O [cytosol] => ADP [cytosol] + Co2+ [cytosol] + H+ [cytosol] + phosphate [cytosol]. Cobalt transport via ABC system, no gene assigned.
- ATP [cytosol] + Cu2+ [extracellular space] + H2O [cytosol] => ADP [cytosol] + Cu2+ [cytosol] + H+ [cytosol] + phosphate [cytosol]. Copper transport via ABC system (EC 3.6.3.4), encoded by g.242186.CDS.2544 or g.242186.CDS.855 or g.242186.CDS.3802 or g.242186.CDS.3597.
- ATP [cytosol] + Cu2+ [cytosol] + H2O [cytosol] => ADP [cytosol] + Cu2+ [extracellular space] + H+ [cytosol] + phosphate [cytosol]. Copper export via ATPase (EC 3.6.3, 3.6.3.4), encoded by g.242186.CDS.2544 or g.242186.CDS.855 or g.242186.CDS.3802 or g.242186.CDS.3597.
- ATP [cytosol] + H2O [cytosol] + magnesium [extracellular space] => ADP [cytosol] + H+ [cytosol] + magnesium [cytosol] + phosphate [cytosol]. magnesium transport via ABC system (EC 3.6.3.2), encoded by unknown gene.
- magnesium [cytosol] <=> magnesium [extracellular space]. magnesium transport in/out via permease (no H+), encoded by g.242186.CDS.435 or g.242186.CDS.3707.
- ATP [cytosol] + H2O [cytosol] + D-ribose [cytosol] => ADP [cytosol] + H+ [cytosol] + phosphate [cytosol] + D-ribose [extracellular space]. D-ribose transport out via ABC system, encoded by (g.242186.CDS.2411 or g.242186.CDS.3750 or g.242186.CDS.1061 or g.242186.CDS.2629 or g.242186.CDS.2496 or g.242186.CDS.243 or g.242186.CDS.3682 or g.242186.CDS.2261 or g.242186.CDS.3979 or g.242186.CDS.3812) and g.242186.CDS.2822 and unknown gene and (g.242186.CDS.2463 or g.242186.CDS.1963 or g.242186.CDS.3888 or g.242186.CDS.2719).
- ATP [cytosol] + H2O [cytosol] + D-ribose [extracellular space] => ADP [cytosol] + H+ [cytosol] + phosphate [cytosol] + D-ribose [cytosol]. D-ribose transport via ABC system (EC 3.6.3.17), encoded by unknown gene and (g.242186.CDS.2463 or g.242186.CDS.3888 or g.242186.CDS.2719 or g.242186.CDS.1963) and g.242186.CDS.2822 and (g.242186.CDS.2261 or g.242186.CDS.3979 or g.242186.CDS.3812 or g.242186.CDS.2411 or g.242186.CDS.1061 or g.242186.CDS.3750 or g.242186.CDS.2629 or g.242186.CDS.243 or g.242186.CDS.2496 or g.242186.CDS.3682).